One subsystem of bin21_SPAdes_re-assembly_contigs.fa_assembly.RAST.mdl (vicru93/Community-scale-metabolic-modelling-in-AD), a genome-scale metabolic model of an organism or community that the file does not name: 11 reactions and 18 genes.
The model file names no subsystems; reactions are grouped by the subsystem or pathway that their identifiers have in BiGG, VMH, KEGG or MetaCyc, so a group may be only a fragment of its pathway.

reaction | equation | compartment | EC | gene rule | PMID
phosphoenolpyruvate:N-acetyl-D-mannosamine C-(1-carboxyvinyl)transferase (phosphate-hydrolysing, 2-carboxy-2-oxoethyl-forming) | H2O + Phosphoenolpyruvate + N-Acetyl-D-mannosamine -> Phosphate + Neu5Ac | cytosol | 2.5.1.56, 4.1.3.19 | bin21_SPAdes_re-assembly_contigs.fa_assembly.RAST.CDS.319 | -
CTP:N-acetylneuraminate cytidylyltransferase | CTP + Neu5Ac -> PPi + H+ + CMP-N-acetylneuraminate | cytosol | 2.7.7.43 | bin21_SPAdes_re-assembly_contigs.fa_assembly.RAST.CDS.321_mRNA and bin21_SPAdes_re-assembly_contigs.fa_assembly.RAST.CDS.321 | -
N-Acetyl-D-glucosamine 6-phosphate 2-epimerase | N-Acetyl-D-glucosamine 6-phosphate <-> N-Acetylmannosamine 6-phosphate | cytosol | 5.1.3.9 | bin21_SPAdes_re-assembly_contigs.fa_assembly.RAST.CDS.1542 and bin21_SPAdes_re-assembly_contigs.fa_assembly.RAST.CDS.1542_mRNA | -
UDP-N-acetylmuramate:NADP+ oxidoreductase | NADP + UDP-MurNAc <-> NADPH + H+ + UDP-N-acetylglucosamine enolpyruvate | cytosol | 1.3.1.98, 1.1.1.158 | (bin21_SPAdes_re-assembly_contigs.fa_assembly.RAST.CDS.1419_mRNA and bin21_SPAdes_re-assembly_contigs.fa_assembly.RAST.CDS.1419) or bin21_SPAdes_re-assembly_contigs.fa_assembly.RAST.CDS.1419 | -
chitobiose N-acetylglucosaminohydrolase | H2O + Chitobiose -> 2 N-Acetyl-D-glucosamine | cytosol | 3.2.1.52 | bin21_SPAdes_re-assembly_contigs.fa_assembly.RAST.CDS.388 and bin21_SPAdes_re-assembly_contigs.fa_assembly.RAST.CDS.388_mRNA | -
Acetyl-CoA:D-glucosamine-1-phosphate N-acetyltransferase | Acetyl-CoA + D-Glucosamine1-phosphate -> CoA + H+ + N-Acetyl-D-glucosamine1-phosphate | cytosol | 2.3.1.157 | bin21_SPAdes_re-assembly_contigs.fa_assembly.RAST.CDS.978 | -
UTP:N-acetyl-alpha-D-glucosamine-1-phosphate uridylyltransferase | UTP + N-Acetyl-D-glucosamine1-phosphate -> PPi + UDP-N-acetylglucosamine | cytosol | 2.7.7.23 | bin21_SPAdes_re-assembly_contigs.fa_assembly.RAST.CDS.978 | -
Phosphoenolpyruvate:UDP-N-acetyl-D-glucosamine 1-carboxyvinyl-transferase | UDP-N-acetylglucosamine + Phosphoenolpyruvate -> Phosphate + UDP-N-acetylglucosamine enolpyruvate | cytosol | 2.5.1.7 | bin21_SPAdes_re-assembly_contigs.fa_assembly.RAST.CDS.91 and bin21_SPAdes_re-assembly_contigs.fa_assembly.RAST.CDS.91_mRNA | -
UDP-N-acetyl-D-glucosamine:NAD+ 6-oxidoreductase | H2O + 2 NAD + UDP-N-acetylglucosamine <-> 2 NADH + 3 H+ + UDP-N-acetyl-D-glucosaminouronate | cytosol | 1.1.1.136 | bin21_SPAdes_re-assembly_contigs.fa_assembly.RAST.CDS.285 and bin21_SPAdes_re-assembly_contigs.fa_assembly.RAST.CDS.285_mRNA | -
D-Glucosamine 1-phosphate 1,6-phosphomutase | D-Glucosamine1-phosphate <-> D-Glucosamine phosphate | cytosol | 5.4.2.10 | bin21_SPAdes_re-assembly_contigs.fa_assembly.RAST.CDS.1229 and bin21_SPAdes_re-assembly_contigs.fa_assembly.RAST.CDS.1229_mRNA | -
D-glucosamine-6-phosphate aminohydrolase (ketol isomerizing) | H2O + D-Glucosamine phosphate -> NH3 + D-fructose-6-phosphate | cytosol | 3.5.99.6 | bin21_SPAdes_re-assembly_contigs.fa_assembly.RAST.CDS.304 and bin21_SPAdes_re-assembly_contigs.fa_assembly.RAST.CDS.304_mRNA | -

Genes: bin21_SPAdes_re-assembly_contigs.fa_assembly.RAST.CDS.321_mRNA, bin21_SPAdes_re-assembly_contigs.fa_assembly.RAST.CDS.321, bin21_SPAdes_re-assembly_contigs.fa_assembly.RAST.CDS.319, bin21_SPAdes_re-assembly_contigs.fa_assembly.RAST.CDS.304, bin21_SPAdes_re-assembly_contigs.fa_assembly.RAST.CDS.304_mRNA, bin21_SPAdes_re-assembly_contigs.fa_assembly.RAST.CDS.1542, bin21_SPAdes_re-assembly_contigs.fa_assembly.RAST.CDS.1542_mRNA, bin21_SPAdes_re-assembly_contigs.fa_assembly.RAST.CDS.1419_mRNA, bin21_SPAdes_re-assembly_contigs.fa_assembly.RAST.CDS.1419, bin21_SPAdes_re-assembly_contigs.fa_assembly.RAST.CDS.91, bin21_SPAdes_re-assembly_contigs.fa_assembly.RAST.CDS.91_mRNA, bin21_SPAdes_re-assembly_contigs.fa_assembly.RAST.CDS.388, bin21_SPAdes_re-assembly_contigs.fa_assembly.RAST.CDS.388_mRNA, bin21_SPAdes_re-assembly_contigs.fa_assembly.RAST.CDS.285, bin21_SPAdes_re-assembly_contigs.fa_assembly.RAST.CDS.285_mRNA, bin21_SPAdes_re-assembly_contigs.fa_assembly.RAST.CDS.978, bin21_SPAdes_re-assembly_contigs.fa_assembly.RAST.CDS.1229, bin21_SPAdes_re-assembly_contigs.fa_assembly.RAST.CDS.1229_mRNA

Subsystem: Amino sugar and nucleotide sugar metabolism